One subsystem of iGC535_Phenol (cristalzucsd/Nitrosomonaseuropaea), a genome-scale metabolic model of an organism or community that the file does not name: 27 reactions and 14 genes.
The model file names no subsystems; reactions are grouped by the subsystem or pathway that their identifiers have in BiGG, VMH, KEGG or MetaCyc, so a group may be only a fragment of its pathway.

1. Murein D,D-endopeptidase (murein3px4p) (periplasm)
   H2O + Two disacharide linked murein units, tripeptide crosslinked tetrapeptide (A2pm->D-ala) (middle of chain) => Two linked disacharide tetrapeptide and tripeptide murein units (uncrosslinked, middle of chain)  (periplasm)
   Genes: ALW85_RS07765 or ALW85_RS07485 or ALW85_RS12325

2. Murein lytic transglycosylase (murein4p3p) (periplasm)
   Two linked disacharide tetrapeptide and tripeptide murein units (uncrosslinked, middle of chain) => N-Acetyl-D-glucosamine(anhydrous)N-Acetylmuramyl-tripeptide + N-Acetyl-D-glucosamine(anhydrous)N-Acetylmuramyl-tetrapeptide  (periplasm)
   Genes: ALW85_RS05385 or ALW85_RS07895 or ALW85_RS11630

3. N-Acetyl-D-glucosamine(anhydrous)N-Acetylmuramyl-tripeptide amidase (periplasm)
   N-Acetyl-D-glucosamine(anhydrous)N-Acetylmuramyl-tripeptide + H2O => L-alanine-D-glutamate-meso-2,6-diaminoheptanedioate + N-Acetyl-D-glucosamine(anhydrous)N-Acetylmuramic acid  (periplasm)
   Genes: ALW85_RS03435

4. Tripeptide (LalaDgluMdap) transport via ABC system (periplasm)
   L-alanine-D-glutamate-meso-2,6-diaminoheptanedioate [periplasm] + ATP [cytosol] + H2O [cytosol] => L-alanine-D-glutamate-meso-2,6-diaminoheptanedioate [cytosol] + ADP [cytosol] + H+ [cytosol] + Phosphate [cytosol]
   Genes: ALW85_RS12935

5. UDP-N-acetylmuramate:L-alanyl-gamma-D-glutamyl-meso-diaminopimelate ligase
   L-alanine-D-glutamate-meso-2,6-diaminoheptanedioate + ATP + UDP-N-acetylmuramate => ADP + H+ + Phosphate + UDP-N-acetylmuramoyl-L-alanyl-D-gamma-glutamyl-meso-2,6-diaminopimelate  (cytosol)
   Genes: ALW85_RS11585

6. GlcNAc-anhMurNAc transport in via proton symport (periplasm)
   N-Acetyl-D-glucosamine(anhydrous)N-Acetylmuramic acid [periplasm] + H+ [periplasm] => N-Acetyl-D-glucosamine(anhydrous)N-Acetylmuramic acid [cytosol] + H+ [cytosol]
   Genes: ALW85_RS11445

7. N-Acetyl-D-glucosamine(anhydrous)N-Acetylmuramyl beta -1,4-N-acetylglucosaminidase
   N-Acetyl-D-glucosamine(anhydrous)N-Acetylmuramic acid + H2O => N-Acetyl-D-glucosamine + 1,6-anhydrous-N-Acetylmuramate  (cytosol)
   Genes: ALW85_RS12100

8. 1,6-anhydrous-N-Acetylmuramate kinase
   1,6-anhydrous-N-Acetylmuramate + ATP + H2O => N-acetylmuramate 6-phosphate + ADP + H+  (cytosol)
   Genes: ALW85_RS07480

9. GlcNAc-anhMurNAc tripeptide transport in via proton symport (periplasm)
   N-Acetyl-D-glucosamine(anhydrous)N-Acetylmuramyl-tripeptide [periplasm] + H+ [periplasm] => N-Acetyl-D-glucosamine(anhydrous)N-Acetylmuramyl-tripeptide [cytosol] + H+ [cytosol]
   Genes: ALW85_RS11445

10. N-Acetyl-D-glucosamine(anhydrous)N-Acetylmuramyl-tripeptide amidase
   N-Acetyl-D-glucosamine(anhydrous)N-Acetylmuramyl-tripeptide + H2O => L-alanine-D-glutamate-meso-2,6-diaminoheptanedioate + N-Acetyl-D-glucosamine(anhydrous)N-Acetylmuramic acid  (cytosol)
   Genes: ALW85_RS11390

11. N-Acetyl-D-glucosamine(anhydrous)N-Acetylmuramyl-tripeptide beta -1,4-N-acetylglucosaminidase
   N-Acetyl-D-glucosamine(anhydrous)N-Acetylmuramyl-tripeptide + H2O => N-Acetyl-D-glucosamine + 1,6-anhydrous-N-Acetylmuramyl-tripeptide  (cytosol)
   Genes: ALW85_RS12100

12. Anhydrous-N-Acetylmuramyl-tripeptide amidase
   1,6-anhydrous-N-Acetylmuramyl-tripeptide + H2O => L-alanine-D-glutamate-meso-2,6-diaminoheptanedioate + 1,6-anhydrous-N-Acetylmuramate  (cytosol)
   Genes: ALW85_RS11390

13. N-Acetyl-D-glucosamine(anhydrous)N-Acetylmuramyl-tetrapeptide amidase (periplasm)
   N-Acetyl-D-glucosamine(anhydrous)N-Acetylmuramyl-tetrapeptide + H2O => L-alanine-D-glutamate-meso-2,6-diaminoheptanedioate-D-alanine + N-Acetyl-D-glucosamine(anhydrous)N-Acetylmuramic acid  (periplasm)
   Genes: ALW85_RS03435

14. Tetrapeptide L,D-carboxypeptidase (periplasm)
   L-alanine-D-glutamate-meso-2,6-diaminoheptanedioate-D-alanine + H2O => L-alanine-D-glutamate-meso-2,6-diaminoheptanedioate + D-Alanine  (periplasm)
   Genes: ALW85_RS12290 or ALW85_RS12325

15. Tetrapeptide (LalaDgluMdapDala) transport via ABC system (periplasm)
   L-alanine-D-glutamate-meso-2,6-diaminoheptanedioate-D-alanine [periplasm] + ATP [cytosol] + H2O [cytosol] => L-alanine-D-glutamate-meso-2,6-diaminoheptanedioate-D-alanine [cytosol] + ADP [cytosol] + H+ [cytosol] + Phosphate [cytosol]
   Genes: ALW85_RS12935

16. UDP-N-acetylmuramate:L-alanyl-gamma-D-glutamyl-meso-diaminopimelate-D-alanine ligase
   L-alanine-D-glutamate-meso-2,6-diaminoheptanedioate-D-alanine + ATP + UDP-N-acetylmuramate => ADP + H+ + Phosphate + UDP-N-acetylmuramoyl-L-alanyl-D-gamma-glutamyl-meso-2,6-diaminopimelate-D-alanine  (cytosol)
   Genes: ALW85_RS11585

17. N-Acetyl-D-glucosamine(anhydrous)N-Acetylmuramyl-tetrapeptide L,D-carboxypeptidase (periplasmic)
   N-Acetyl-D-glucosamine(anhydrous)N-Acetylmuramyl-tetrapeptide + H2O => D-Alanine + N-Acetyl-D-glucosamine(anhydrous)N-Acetylmuramyl-tripeptide  (periplasm)
   Genes: ALW85_RS12290 or ALW85_RS12325

18. GlcNAc-anhMurNAc tetrapeptide transport in via proton symport (periplasm)
   N-Acetyl-D-glucosamine(anhydrous)N-Acetylmuramyl-tetrapeptide [periplasm] + H+ [periplasm] => N-Acetyl-D-glucosamine(anhydrous)N-Acetylmuramyl-tetrapeptide [cytosol] + H+ [cytosol]
   Genes: ALW85_RS11445

19. N-Acetyl-D-glucosamine(anhydrous)N-Acetylmuramyl-tetrapeptide amidase
   N-Acetyl-D-glucosamine(anhydrous)N-Acetylmuramyl-tetrapeptide + H2O => L-alanine-D-glutamate-meso-2,6-diaminoheptanedioate-D-alanine + N-Acetyl-D-glucosamine(anhydrous)N-Acetylmuramic acid  (cytosol)
   Genes: ALW85_RS11390

20. N-Acetyl-D-glucosamine(anhydrous)N-Acetylmuramyl-tetrapeptide beta -1,4-N-acetylglucosaminidase
   N-Acetyl-D-glucosamine(anhydrous)N-Acetylmuramyl-tetrapeptide + H2O => N-Acetyl-D-glucosamine + 1,6-anhydrous-N-Acetylmuramyl-tetrapeptide  (cytosol)
   Genes: ALW85_RS12100

21. Anhydrous-N-Acetylmuramyl-tetrapeptide amidase
   1,6-anhydrous-N-Acetylmuramyl-tetrapeptide + H2O => L-alanine-D-glutamate-meso-2,6-diaminoheptanedioate-D-alanine + 1,6-anhydrous-N-Acetylmuramate  (cytosol)
   Genes: ALW85_RS11390

22. Murein D,D-endopeptidase (murein5px4p) (periplasm)
   H2O + Two disacharide linked murein units, pentapeptide crosslinked tetrapeptide (A2pm->D-ala) (middle of chain) => Two linked disacharide pentapeptide and tetrapeptide murein units (uncrosslinked, middle of chain)  (periplasm)
   Genes: ALW85_RS07765 or ALW85_RS12325 or ALW85_RS07485

23. Murein D,D-endopeptidase (murein4px4px4p) (periplasm)
   H2O + Three disacharide linked murein units (tetrapeptide crosslinked tetrapeptide (A2pm->D-ala) & tetrapeptide corsslinked tetrapeptide (A2pm->D-ala)) (middle of chain) => Three disacharide linked murein units (tetrapeptide crosslinked tetrapeptide (A2pm->D-ala), one uncrosslinked tetrapaptide) (middle of chain)  (periplasm)
   Genes: ALW85_RS07765 or ALW85_RS12325 or ALW85_RS07485

24. Murein lytic transglycosylase (murein4px4p4p) (periplasm)
   Three disacharide linked murein units (tetrapeptide crosslinked tetrapeptide (A2pm->D-ala), one uncrosslinked tetrapaptide) (middle of chain) => N-Acetyl-D-glucosamine(anhydrous)N-Acetylmuramyl-tetrapeptide + Two disacharide linked murein units, tetrapeptide corsslinked tetrapeptide (A2pm->D-ala) (middle of chain)  (periplasm)
   Genes: ALW85_RS05385 or ALW85_RS07895 or ALW85_RS11630

25. Murein D,D-endopeptidase (murein4px4p) (periplasm)
   H2O + Two disacharide linked murein units, tetrapeptide corsslinked tetrapeptide (A2pm->D-ala) (middle of chain) => Two linked disacharide tetrapeptide murein units (uncrosslinked, middle of chain)  (periplasm)
   Genes: ALW85_RS07765 or ALW85_RS07485 or ALW85_RS12325

26. Murein lytic transglycosylase (murein4p4p) (periplasm)
   Two linked disacharide tetrapeptide murein units (uncrosslinked, middle of chain) => 2 N-Acetyl-D-glucosamine(anhydrous)N-Acetylmuramyl-tetrapeptide  (periplasm)
   Genes: ALW85_RS05385 or ALW85_RS11630 or ALW85_RS07895

27. Murein lytic transglycosylase (murein3p3p) (periplasm)
   Two linked disacharide tripeptide murein units (uncrosslinked, middle of chain) => 2 N-Acetyl-D-glucosamine(anhydrous)N-Acetylmuramyl-tripeptide  (periplasm)
   Genes: ALW85_RS05385 or ALW85_RS07895 or ALW85_RS11630

Subsystem: Murein Recycling